ROS detoxification in Staphylococcus aureus subsp aureus NCTC 8325
Subsystem of AGORA2 Staphylococcus aureus subsp aureus NCTC 8325, a genome-scale metabolic model of Staphylococcus aureus subsp aureus NCTC 8325, version 2.01. It holds 3 reactions and 8 genes.

- 2 proton + 2 superoxide → Hydrogen peroxide + O2 in the cytosol. Superoxide Dismutase (EC 1.15.1.1), encoded by (SAOUHSC_00093 or SAOUHSC_01653) or (SAOUHSC_00093 or SAOUHSC_01653).
- Hydrogen peroxide + Reduced thioredoxin → 2 Water + Oxidized thioredoxin in the cytosol. hydrogen peroxide reductase (thioredoxin) (EC 1.11.1.7), encoded by SAOUHSC_02150 or SAOUHSC_01100 or SAOUHSC_02845 or SAOUHSC_00834 or SAOUHSC_00841.
- 2 Hydrogen peroxide → 2 Water + O2 in the cytosol. Hydrogen-Peroxide:Hydrogen-Peroxide Oxidoreductase Ec:1.11.1.6, encoded by SAOUHSC_01327.

Genes: SAOUHSC_00093, SAOUHSC_01653, SAOUHSC_02150, SAOUHSC_01100, SAOUHSC_02845, SAOUHSC_00834, SAOUHSC_00841, SAOUHSC_01327